1196180.3 (emmamglass/PATHGENN): Fatty acid biosynthesis
Organism: Listeria monocytogenes serotype 1/2a str. 02-5993
40 reactions and 18 genes.
The model file names no subsystems; reactions are grouped by the subsystem or pathway that their identifiers have in BiGG, VMH, KEGG or MetaCyc, so a group may be only a fragment of its pathway.
Gene identifiers with a prefix, such as lmo:lmo0814, appear to be sequence matches in KEGG and can belong to other species.

reaction | equation | compartment | EC | gene rule | PMID
rxn31275_c: C-acyltransferase(decarboxylating, oxoacyl- and enoyl-reducing) | Myristoyl-ACP + NAD <-> (2E)-Tetradecenoyl-[acp] + NADH + 2 H+ | cytosol | 1.3.1.9, 2.3.1.86 | lmo:lmo0814 or lmo:lmo0970 or bcir:C2I06_01495 | -
rxn30116_c: C-acyltransferase(decarboxylating, oxoacyl- and enoyl-reducing and | NADP + Myristoyl-ACP <-> NADPH + 2 H+ + (2E)-Tetradecenoyl-[acp] | cytosol | 1.3.1.10, 2.3.1.85 | lmo:lmo0970 or lmo:lmo1688 | -
rxn31326_c: Fatty-Acid Synthase | HMA <-> H2O + (2E)-Tetradecenoyl-[acp] | cytosol | 2.3.1.85, 2.3.1.86, 4.2.1.59 | lmo:lmo2524 | -
rxn31257_c: (3R)-3-Hydroxypalmitoyl-[acyl-carrier-protein]:NADP+ oxidoreductase | R-3-hydroxypalmitoyl-acyl-carrierprotein- + NADP + 2 H+ <-> 3-oxohexadecanoyl-acp + NADPH | cytosol | 1.1.1.100, 2.3.1.85, 2.3.1.86 | lmn:LM5578_0042 or mhg:MHY_17600 or lmn:LM5578_2009 or spoa:EQM13_17665 or lmn:LM5578_1535 | -
rxn31276_c: 3-oxoacyl-[acyl-carrier-protein] synthase | Myristoyl-ACP + Malonyl-acyl-carrierprotein- <-> CO2 + 3-oxohexadecanoyl-acp + ACP | cytosol | 2.3.1.179, 2.3.1.180, 2.3.1.41 | lmo:lmo2201 | -
rxn38482_c: 3-oxo-hexanoyl-[acyl-carrier protein] synthase | Malonyl-acyl-carrierprotein- + Butyryl-ACP <-> ACP + CO2 + 3-Oxohexanoyl-[acp] | cytosol | 2.3.1.179, 2.3.1.180, 2.3.1.41 | lmo:lmo2201 | -
rxn38484_c: 3-Hydroxyhexanoyl-[Acyl-Carrier Protein] Reductase | D-3-Hydroxyhexanoyl-[acp] + NADP <-> 3-Oxohexanoyl-[acp] + NADPH | cytosol | 1.1.1.100, 2.3.1.85, 2.3.1.86 | lmn:LM5578_0042 or mhg:MHY_17600 or lmn:LM5578_2009 or spoa:EQM13_17665 or lmn:LM5578_1535 | -
rxn38486_c: 3-oxo-decanoyl-[acyl-carrier protein] synthase | Octanoyl-ACP + Malonyl-acyl-carrierprotein- <-> CO2 + 3-oxodecanoyl-acp + ACP | cytosol | 2.3.1.179, 2.3.1.180, 2.3.1.41 | lmo:lmo2201 | -
rxn31255_c: (3R)-3-Hydroxydecanoyl-[acyl-carrier-protein]:NADP+ oxidoreductase | (R)-3-Hydroxydecanoyl-[acyl-carrier protein] + NADP <-> 3-oxodecanoyl-acp + NADPH + H+ | cytosol | 1.1.1.100, 2.3.1.85, 2.3.1.86 | lmn:LM5578_0042 or mhg:MHY_17600 or lmn:LM5578_2009 or spoa:EQM13_17665 or lmn:LM5578_1535 | -
rxn38490_c: Beta-Ketoacyl-Acp Synthetase | Dodecanoyl-ACP + Malonyl-acyl-carrierprotein- <-> CO2 + 3-oxotetradecanoyl-acp + ACP | cytosol | 2.3.1.179, 2.3.1.180, 2.3.1.41 | lmo:lmo2201 | -
rxn38492_c: 3-Oxo-Meristoyl-[Acyl-Carrier Protein] Reductase | HMA + NADP <-> 3-oxotetradecanoyl-acp + NADPH | cytosol | 1.1.1.100, 2.3.1.85, 2.3.1.86 | lmn:LM5578_0042 or mhg:MHY_17600 or lmn:LM5578_2009 or spoa:EQM13_17665 or lmn:LM5578_1535 | -
rxn38485_c: 3-oxo-octanoyl-[acyl-carrier protein] synthase | H+ + Hexanoyl-ACP + Malonyl-acyl-carrierprotein- <-> CO2 + 3-oxooctanoyl-acp + ACP | cytosol | 2.3.1.179, 2.3.1.180, 2.3.1.41 | lmo:lmo2201 | -
rxn31256_c: (3R)-3-Hydroxyoctanoyl-[acyl-carrier-protein]:NADP+ oxidoreductase | (R)-3-Hydroxyoctanoyl-[acyl-carrier protein] + NADP <-> 3-oxooctanoyl-acp + NADPH + H+ | cytosol | 1.1.1.100, 2.3.1.85, 2.3.1.86 | lmn:LM5578_0042 or mhg:MHY_17600 or lmn:LM5578_2009 or spoa:EQM13_17665 or lmn:LM5578_1535 | -
rxn37965_c: Acetoacetyl-[Acyl-Carrier Protein] Synthase | Acetyl-ACP + Malonyl-acyl-carrierprotein- <-> CO2 + Acetoacetyl-ACP + ACP | cytosol | 2.3.1.179, 2.3.1.180, 2.3.1.41 | lmo:lmo2201 | -
rxn31254_c: (3R)-3-Hydroxybutanoyl-[acyl-carrier protein]:NADP+ oxidoreductase | (R)-3-Hydroxybutanoyl-[acyl-carrier protein] + NADP <-> Acetoacetyl-ACP + NADPH | cytosol | 1.1.1.100, 2.3.1.85, 2.3.1.86 | lmn:LM5578_0042 or mhg:MHY_17600 or lmn:LM5578_2009 or spoa:EQM13_17665 or lmn:LM5578_1535 | -
rxn38487_c: 3-oxo-dodecanoyl-[acyl-carrier protein] synthase | Decanoyl-ACP + Malonyl-acyl-carrierprotein- <-> CO2 + 3-oxododecanoyl-acp + ACP | cytosol | 2.3.1.179, 2.3.1.180, 2.3.1.41 | lmo:lmo2201 | -
rxn38489_c: 3-Oxo-Dodecanoyl-[Acyl-Carrier Protein] Reductase | D-3-Hydroxydodecanoyl-[acp] + NADP <-> 3-oxododecanoyl-acp + NADPH | cytosol | 1.1.1.100, 2.3.1.85, 2.3.1.86 | lmn:LM5578_0042 or mhg:MHY_17600 or lmn:LM5578_2009 or spoa:EQM13_17665 or lmn:LM5578_1535 | -
rxn30096_c: 3-Oxoacyl-[Acyl-Carrier-Protein] Synthase Homolog | H+ + hexadecanoyl-acp + Malonyl-acyl-carrierprotein- <-> 3-Oxostearoyl-[acp] + CO2 + ACP | cytosol | 2.3.1.-, 2.3.1.179, 2.3.1.41 | lmo:lmo2201 | -
rxn30156_c: FabD | H+ + Malonyl-CoA + ACP <-> CoA + Malonyl-acyl-carrierprotein- | cytosol | 2.3.1.39, 2.3.1.85, 2.3.1.86 | lmn:LM5578_2010 | -
rxn05349_c: acetyl-CoA:[acyl-carrier-protein] S-acetyltransferase | Acetyl-CoA + ACP <-> CoA + Acetyl-ACP | cytosol | 2.3.1.179, 2.3.1.180, 2.3.1.38 | - | -
rxn37337_c: Acyl-Coenzyme A Ligase | Palmitate + ATP + CoA -> Palmitoyl-CoA + PPi + AMP + H+ | cytosol | 6.2.1.3 | ipo:Ilyop_2170 or bgm:CAL15_20670 | -
rxn38011_c: ACCOACr | ATP + Acetyl-CoA + H2CO3 -> Malonyl-CoA + ADP + Phosphate + H+ | cytosol | 6.4.1.2 | lmo:lmo1357 or lmo:lmo1573 or lmo:lmo1572 or lmo:lmo1356 | -
rxn31323_c: Fatty-Acid Synthase | (R)-3-Hydroxyoctanoyl-[acyl-carrier protein] <-> H2O + (2E)-Octenoyl-[acp] | cytosol | 2.3.1.85, 2.3.1.86, 4.2.1.58 | lmo:lmo2524 | -
rxn25746_c: Trans Oct-2-Enoyl-[Acp] Reductase | Octanoyl-ACP + NAD <-> (2E)-Octenoyl-[acp] + NADH + H+ | cytosol | 1.3.1.9, 2.3.1.86 | lmo:lmo0814 or lmo:lmo0970 or bcir:C2I06_01495 | -
rxn34718_c: Enoyl-[Acyl-Carrier-Protein] Reductase (Nadph) (N-C8:0) | NADPH + H+ + (2E)-Octenoyl-[acp] <-> NADP + Octanoyl-ACP | cytosol | 1.3.1.10, 1.3.1.39, 2.3.1.85 | lmo:lmo0970 or lmo:lmo1688 | -
rxn31322_c: Fatty-Acid Synthase | D-3-Hydroxyhexanoyl-[acp] <-> H2O + (2E)-Hexenoyl-[acp] | cytosol | 2.3.1.85, 2.3.1.86, 4.2.1.58 | lmo:lmo2524 | -
rxn25745_c: Trans Hex-2-Enoyl-[Acp]-Reductase | Hexanoyl-ACP + NAD <-> (2E)-Hexenoyl-[acp] + NADH + H+ | cytosol | 1.3.1.9, 2.3.1.86 | lmo:lmo0814 or lmo:lmo0970 or bcir:C2I06_01495 | -
rxn34717_c: Enoyl-[Acyl-Carrier-Protein] Reductase (Nadph) (N-C6:0) | NADPH + H+ + (2E)-Hexenoyl-[acp] <-> NADP + Hexanoyl-ACP | cytosol | 1.3.1.10, 1.3.1.39, 2.3.1.85 | lmo:lmo0970 or lmo:lmo1688 | -
rxn31324_c: Fatty-Acid Synthase | (R)-3-Hydroxydecanoyl-[acyl-carrier protein] <-> H2O + H+ + (2E)-Decenoyl-[acp] | cytosol | 2.3.1.85, 2.3.1.86, 4.2.1.58 | lmo:lmo2524 | -
rxn31272_c: 2enoyl-acp reductase (c10:0) | Decanoyl-ACP + NAD <-> (2E)-Decenoyl-[acp] + NADH + 2 H+ | cytosol | 1.3.1.9, 2.3.1.86 | lmo:lmo0814 or lmo:lmo0970 or bcir:C2I06_01495 | -
rxn34709_c: Enoyl-[Acyl-Carrier-Protein] Reductase (Nadph) (N-C10:0) | NADPH + 2 H+ + (2E)-Decenoyl-[acp] <-> NADP + Decanoyl-ACP | cytosol | 1.3.1.10, 2.3.1.85 | lmo:lmo0970 or lmo:lmo1688 | -
rxn31321_c: Crotonoyl-[Acyl-Carrier-Protein] Hydratase | (R)-3-Hydroxybutanoyl-[acyl-carrier protein] <-> H2O + But-2-enoyl-[acyl-carrier protein] | cytosol | 4.2.1.58 | lmo:lmo2524 | -
rxn31253_c: 2enoyl-acp reductase (c4:0) | Butyryl-ACP + NAD <-> But-2-enoyl-[acyl-carrier protein] + NADH + 2 H+ | cytosol | 1.3.1.9, 2.3.1.86 | lmo:lmo0814 or lmo:lmo0970 or bcir:C2I06_01495 | -
rxn34716_c: Enoyl-[Acyl-Carrier-Protein] Reductase (Nadph) (N-C4:0) | NADPH + 2 H+ + But-2-enoyl-[acyl-carrier protein] <-> NADP + Butyryl-ACP | cytosol | 1.3.1.10 | lmo:lmo0970 or lmo:lmo1688 | -
rxn31325_c: Fatty-Acid Synthase | D-3-Hydroxydodecanoyl-[acp] <-> H2O + (2E)-Dodecenoyl-[acp] | cytosol | 2.3.1.85, 2.3.1.86, 4.2.1.58 | lmo:lmo2524 | -
rxn25749_c: Trans Dodec-2-Enoyl-[Acp] Reductase | Dodecanoyl-ACP + NAD <-> (2E)-Dodecenoyl-[acp] + NADH + 2 H+ | cytosol | 1.3.1.9, 2.3.1.86 | lmo:lmo0814 or lmo:lmo0970 or bcir:C2I06_01495 | -
rxn34710_c: Enoyl-[Acyl-Carrier-Protein] Reductase (Nadph) (N-C12:0) | NADPH + 2 H+ + (2E)-Dodecenoyl-[acp] <-> NADP + Dodecanoyl-ACP | cytosol | 1.3.1.10, 1.3.1.39, 2.3.1.85 | lmo:lmo0970 or lmo:lmo1688 | -
rxn31327_c: Fatty-Acid Synthase | 2 H+ + R-3-hydroxypalmitoyl-acyl-carrierprotein- <-> H2O + (2E)-Hexadecenoyl-[acp] | cytosol | 2.3.1.85, 2.3.1.86, 4.2.1.61 | lmo:lmo2524 | -
rxn31277_c: 2enoyl-acp reductase (c16:0) | hexadecanoyl-acp + NAD <-> (2E)-Hexadecenoyl-[acp] + NADH + H+ | cytosol | 1.3.1.9, 2.3.1.86 | lmo:lmo0814 or lmo:lmo0970 or bcir:C2I06_01495 | -
rxn31887_c: Hexadecanoyl-[Acyl-Carrier Protein:Malonyl-Coa | NADPH + H+ + (2E)-Hexadecenoyl-[acp] <-> NADP + hexadecanoyl-acp | cytosol | 1.3.1.10, 2.3.1.85 | lmo:lmo0970 or lmo:lmo1688 | -